AGORA2 Prevotella micans DSM 21469 JCM 16134: Ubiquinone and other terpenoid-quinone biosynthesis
Organism: Prevotella micans DSM 21469 JCM 16134
10 reactions and 5 genes.
Reactions are grouped by the subsystem they have in other AGORA2 strains.

reaction | equation | compartment | EC | gene rule | PMID
ICHORS: isochorismate synthase | chorismate <-> Isochorismate | cytoplasm | 5.4.99.6 | JCM16134_RS01110 or JCM16134_RS01110 | -
SEPHCHS: 2-succinyl-5-enolpyruvyl-6-hydroxy-3-cyclohexene-1-carboxylic-acid synthase | 2-Oxoglutarate + H+ + Isochorismate -> 2-Succinyl-5-enolpyruvyl-6-hydroxy-3-cyclohexene-1-carboxylate + CO2 | cytoplasm | 2.2.1.9 | JCM16134_RS01105 | -
SUCBZS: O-succinylbenzoate-CoA synthase | 2-Succinyl-6-hydroxy-2,4-cyclohexadiene-1-carboxylate -> H2O + o-Succinylbenzoate | cytoplasm | 4.2.1.- | JCM16134_RS03840 | -
SUCBZL: o-succinylbenzoate-CoA ligase | ATP + CoA + o-Succinylbenzoate -> AMP + Diphosphate + O-Succinylbenzoyl-CoA | cytoplasm | 6.2.1.26 | JCM16134_RS03835 | -
DHNAS: 1,4-dihydroxy-2-naphthoyl-CoA synthase | H+ + O-Succinylbenzoyl-CoA -> 1,4-Dihydroxy-2-naphthoyl-CoA + H2O | cytoplasm | - | JCM16134_RS01100 | -
NPHS: naphthoate synthase | O-Succinylbenzoyl-CoA -> CoA + 1,4-Dihydroxy-2-naphthoate | cytoplasm | 4.1.3.36 | JCM16134_RS01100 | -
DHNAOT4: 1,4-dihydroxy-2-naphthoate octaprenyltransferase | 1,4-Dihydroxy-2-naphthoate + H+ + all-trans-Octaprenyl diphosphate -> 2-Demethylmenaquinol 8 + CO2 + Diphosphate | cytoplasm | 2.5.1.74 | - | -
AMMQLT8: S-adenosylmethione:2-demthylmenaquinole methyltransferase (menaquinone 8) | 2-Demethylmenaquinol 8 + S-Adenosyl-L-methionine -> S-Adenosyl-L-homocysteine + H+ + Menaquinol 8 | cytoplasm | 2.1.1.163 | - | -
AMMQT7rev: S-adenosylmethione:2-demthylmenaquinone methyltransferase (menaquinone 7), reversed | S-Adenosyl-L-homocysteine + H+ + Menaquinone 7 -> 2-Demethylmenaquinone 7 + S-Adenosyl-L-methionine | cytoplasm | 2.1.1.163 | - | -
DHNAOT7: 1,4-dihydroxy-2-naphthoate polyprenyltransferase | 2-Demethylmenaquinone 7 + CO2 + NADH + Diphosphate -> 1,4-Dihydroxy-2-naphthoate + all-trans-Heptaprenyl diphosphate + NAD+ | cytoplasm | 2.5.1.74 | - | -